L-leucine degradation III in Nostoc punctiforme
Subsystem of Nostoc-punctiforme (paromita98/RECONSTRUCTION-OF-GENOME-SCALE-METABOLIC-MODEL), a genome-scale metabolic model of Nostoc punctiforme. It holds 21 reactions and 3 genes.

1. Ethanol:NAD+ oxidoreductase, EC 1.1.1.1
   NAD + Ethanol <=> H+ + NADH + Acetaldehyde  (cytosol)
   Genes: NC_010628_1_7714506_7713340
   KEGG R00754; MetaNetX MNXR95725

2. Glycerol:NAD+ oxidoreductase, EC 1.1.1.1
   NAD + Glycerol <=> H+ + NADH + D-Glyceraldehyde  (cytosol)
   Genes: NC_010628_1_2990710_2989949 or NC_010628_1_7714506_7713340
   KEGG R01036; MetaNetX MNXR95709

3. L-Leucine:2-oxoglutarate aminotransferase, EC 2.6.1.42
   2-Oxoglutarate + L-Leucine <=> L-Glutamate + 4MOP  (cytosol)
   KEGG R01090; MetaNetX MNXR96229

4. L-Valine:2-oxoglutarate aminotransferase, EC 2.6.1.42
   2-Oxoglutarate + L-Valine <=> L-Glutamate + 3-Methyl-2-oxobutanoate  (cytosol)
   KEGG R01214; MetaNetX MNXR96230

5. L-Isoleucine:2-oxoglutarate aminotransferase, EC 2.6.1.42
   2-Oxoglutarate + L-Isoleucine <=> L-Glutamate + 3MOP  (cytosol)
   KEGG R02199; MetaNetX MNXR96228

6. (3S)-3-Methyl-2-oxopentanoate carboxy-lyase, EC 4.1.1.72
   H+ + 3MOP => CO2 + 2-Methylbutanal  (cytosol)
   Genes: NC_010628_1_2590897_2592552
   KEGG R03894; MetaNetX MNXR94925

7. Retinol:NAD+ oxidoreductase, EC 1.1.1.1
   NAD + Retinol <=> H+ + NADH + Retinal  (cytosol)
   Genes: NC_010628_1_7714506_7713340
   KEGG R02124; MetaNetX MNXR103439

8. Propane-1,3-diol:NAD+ 1-oxidoreductase, EC 1.1.1.1
   H+ + NADH + Propanal <=> NAD + Optal  (cytosol)
   Genes: NC_010628_1_7714506_7713340
   KEGG R02377; MetaNetX MNXR95727

9. Phenylethylalcohol:NAD+ oxidoreductase, EC 1.1.1.1
   NAD + 2-phenylethanol <=> H+ + NADH + alpha-Tolualdehyde  (cytosol)
   Genes: NC_010628_1_7714506_7713340
   KEGG R02611; MetaNetX MNXR95722

10. 4-Hydroxyphenylethanol:NAD+ oxidoreductase, EC 1.1.1.1
   NAD + Tyrosol <=> H+ + NADH + 4-Hydroxyphenylacetaldehyde  (cytosol)
   Genes: NC_010628_1_7714506_7713340
   KEGG R04304; MetaNetX MNXR108795

11. rxn03282, EC 1.1.1.1
   NAD + 5beta-Cholestane-3alpha,7alpha,26-triol <=> H+ + NADH + 3alpha,7alpha-Dihydroxy-5beta-cholestan-26-al  (cytosol)
   Genes: NC_010628_1_7714506_7713340
   KEGG R04805; MetaNetX MNXR109129

12. 3,4-Dihydroxyphenylethyleneglycol:NAD+ oxidoreductase, EC 1.1.1.1
   NAD + 3,4-Dihydroxyphenylethyleneglycol <=> H+ + NADH + 3,4-Dihydroxymandelaldehyde  (cytosol)
   Genes: NC_010628_1_7714506_7713340
   KEGG R04880; MetaNetX MNXR94833

13. 3-Methylbutanol:NAD(P) oxidoreductase, EC 1.1.1.1
   NAD + Isoamyl alcohol <=> H+ + NADH + 3-Methylbutanal  (cytosol)
   Genes: NC_010628_1_7714506_7713340
   MetaNetX MNXR95720

14. 1-hydroxymethylnaphthalene:NAD+ oxidoreductase, EC 1.1.1.1
   NAD + 1-Naphthalenemethanol <=> H+ + NADH + 1-Naphthaldehyde  (cytosol)
   Genes: NC_010628_1_7714506_7713340
   KEGG R06917; MetaNetX MNXR110642

15. (2-naphthyl)methanol:NAD+ oxidoreductase, EC 1.1.1.1
   NAD + (2-Naphthyl)methanol <=> H+ + NADH + 2-Naphthaldehyde  (cytosol)
   Genes: NC_010628_1_7714506_7713340
   KEGG R06927; MetaNetX MNXR110652

16. Trichloroethanol:NAD+ oxidoreductase, EC 1.1.1.1
   H+ + NADH + Chloral hydrate => H2O + NAD + Trichloroethanol  (cytosol)
   Genes: NC_010628_1_7714506_7713340
   KEGG R07105; MetaNetX MNXR110813

17. alcophosphamide:NAD+ oxidoreductase, EC 1.1.1.1
   H+ + NADH + Aldophosphamide <=> NAD + Alcophosphamide  (cytosol)
   Genes: NC_010628_1_7714506_7713340
   KEGG R08281; MetaNetX MNXR111836

18. 2-phenyl-1,3-propanediol monocarbamate:NAD+ oxidoreductase, EC 1.1.1.1
   NAD + 2-Phenyl-1,3-propanediol monocarbamate <=> H+ + NADH + 3-Carbamoyl-2-phenylpropionaldehyde  (cytosol)
   Genes: NC_010628_1_7714506_7713340
   KEGG R08306; MetaNetX MNXR111858

19. 4-hydroxy-5-phenyltetrahydro-1,3-oxazin-2-one:NAD+ oxidoreductase, EC 1.1.1.1
   NAD + 4-Hydroxy-5-phenyltetrahydro-1,3-oxazin-2-one <=> H+ + NADH + 5-Phenyl-1,3-oxazinane-2,4-dione  (cytosol)
   Genes: NC_010628_1_7714506_7713340
   KEGG R08310; MetaNetX MNXR111862

20. trans-3-Chloro-2-propene-1-ol:NAD+ oxidoreductase, EC 1.1.1.1
   NAD + trans-3-Chloro-2-propene-1-ol <=> H+ + NADH + 3-Chloroallyl aldehyde  (cytosol)
   Genes: NC_010628_1_7714506_7713340
   KEGG R05233; MetaNetX MNXR109409

21. cis-3-Chloro-2-propene-1-ol:NAD+ oxidoreductase, EC 1.1.1.1
   NAD + cis-3-Chloro-2-propene-1-ol <=> H+ + NADH + cis-3-Chloroallyl aldehyde  (cytosol)
   Genes: NC_010628_1_7714506_7713340
   KEGG R05234; MetaNetX MNXR109410

Genes: NC_010628_1_7714506_7713340, NC_010628_1_2990710_2989949, NC_010628_1_2590897_2592552